Aminoacyl-tRNA biosynthesis - Streptococcus agalactiae NGBS061
KEGG pathway sage00970
Organism: Streptococcus agalactiae NGBS061 (Prokaryotes > Bacteria > Bacilli > Streptococcus)
Genes are placed on KEGG's reference pathway by orthology. The organism may not use every step.
Class: Genetic Information Processing > Translation

## Reactions
- L-Tyrosine => L-Tyrosyl-tRNA(Tyr). ATP + L-Tyrosine + tRNA(Tyr) <=> AMP + Diphosphate + L-Tyrosyl-tRNA(Tyr) (R02918, EC 6.1.1.1). Catalysed by tyrosyl-tRNA synthetase: EN72_01085.
- L-Alanine => L-Alanyl-tRNA. ATP + L-Alanine + tRNA(Ala) <=> AMP + Diphosphate + L-Alanyl-tRNA (R03038, EC 6.1.1.7). Catalysed by alanyl-tRNA synthetase: alaS (EN72_04785).
- L-Arginine => L-Arginyl-tRNA(Arg). ATP + L-Arginine + tRNA(Arg) <=> AMP + Diphosphate + L-Arginyl-tRNA(Arg) (R03646, EC 6.1.1.19). Catalysed by arginyl-tRNA synthetase: EN72_10990.
- L-Asparagine => L-Asparaginyl-tRNA(Asn). ATP + L-Asparagine + tRNA(Asn) <=> AMP + Diphosphate + L-Asparaginyl-tRNA(Asn) (R03648, EC 6.1.1.22). Catalysed by asparaginyl-tRNA synthetase: asnC (EN72_03015).
- L-Asparaginyl-tRNA(Asn) => L-Aspartyl-tRNA(Asn). L-Asparaginyl-tRNA(Asn) + L-Glutamate + Orthophosphate + ADP <=> L-Aspartyl-tRNA(Asn) + L-Glutamine + ATP + H2O (R04212, EC 6.3.5.6). Catalysed by aspartyl-tRNA(Asn)/glutamyl-tRNA(Gln) amidotransferase subunit A: gatA (EN72_09015); aspartyl-tRNA(Asn)/glutamyl-tRNA(Gln) amidotransferase subunit B: EN72_09010; aspartyl-tRNA(Asn)/glutamyl-tRNA(Gln) amidotransferase subunit C: EN72_09020.
- L-Cysteine => L-Cysteinyl-tRNA(Cys). ATP + L-Cysteine + tRNA(Cys) <=> AMP + Diphosphate + L-Cysteinyl-tRNA(Cys) (R03650, EC 6.1.1.16). Catalysed by cysteinyl-tRNA synthetase: EN72_01335.
- L-Glutamate => L-Glutamyl-tRNA(Gln). ATP + L-Glutamate + tRNA(Gln) <=> AMP + Diphosphate + L-Glutamyl-tRNA(Gln) (R03651, EC 6.1.1.24). Catalysed by nondiscriminating glutamyl-tRNA synthetase: EN72_00840.
- Glutaminyl-tRNA => L-Glutamyl-tRNA(Gln). Glutaminyl-tRNA + L-Glutamate + Orthophosphate + ADP <=> L-Glutamyl-tRNA(Gln) + L-Glutamine + ATP + H2O (R03905, EC 6.3.5.7). Catalysed by aspartyl-tRNA(Asn)/glutamyl-tRNA(Gln) amidotransferase subunit A: gatA; aspartyl-tRNA(Asn)/glutamyl-tRNA(Gln) amidotransferase subunit B: EN72_09010; aspartyl-tRNA(Asn)/glutamyl-tRNA(Gln) amidotransferase subunit C: EN72_09020.
- Glycine => Glycyl-tRNA(Gly). ATP + Glycine + tRNA(Gly) <=> AMP + Diphosphate + Glycyl-tRNA(Gly) (R03654, EC 6.1.1.14). Catalysed by glycyl-tRNA synthetase alpha chain: glyQ (EN72_01690); glycyl-tRNA synthetase beta chain: EN72_01700.
- L-Histidine => L-Histidyl-tRNA(His). ATP + L-Histidine + tRNA(His) <=> AMP + Diphosphate + L-Histidyl-tRNA(His) (R03655, EC 6.1.1.21). Catalysed by histidyl-tRNA synthetase: EN72_11015.
- L-Isoleucine => L-Isoleucyl-tRNA(Ile). ATP + L-Isoleucine + tRNA(Ile) <=> AMP + Diphosphate + L-Isoleucyl-tRNA(Ile) (R03656, EC 6.1.1.5). Catalysed by isoleucyl-tRNA synthetase: ileS (EN72_02815).
- L-Leucine => L-Leucyl-tRNA. ATP + L-Leucine + tRNA(Leu) <=> AMP + Diphosphate + L-Leucyl-tRNA (R03657, EC 6.1.1.4). Catalysed by leucyl-tRNA synthetase: EN72_10775.
- L-Lysine => L-Lysyl-tRNA. ATP + L-Lysine + tRNA(Lys) <=> AMP + Diphosphate + L-Lysyl-tRNA (R03658, EC 6.1.1.6). Catalysed by lysyl-tRNA synthetase, class II: EN72_04495.
- L-Methionine => L-Methionyl-tRNA. ATP + L-Methionine + tRNA(Met) <=> AMP + Diphosphate + L-Methionyl-tRNA (R03659, EC 6.1.1.10). Catalysed by methionyl-tRNA synthetase: EN72_08485.
- L-Methionyl-tRNA + 10-Formyltetrahydrofolate <=> Tetrahydrofolate + N-Formylmethionyl-tRNA (R03940, EC 2.1.2.9). Catalysed by methionyl-tRNA formyltransferase: EN72_01920.
- L-Phenylalanine => L-Phenylalanyl-tRNA(Phe). ATP + L-Phenylalanine + tRNA(Phe) <=> AMP + Diphosphate + L-Phenylalanyl-tRNA(Phe) (R03660, EC 6.1.1.20). Catalysed by phenylalanyl-tRNA synthetase alpha chain: pheS (EN72_05080); phenylalanyl-tRNA synthetase beta chain: EN72_05090.
- L-Proline => L-Prolyl-tRNA(Pro). ATP + L-Proline + tRNA(Pro) <=> AMP + Diphosphate + L-Prolyl-tRNA(Pro) (R03661, EC 6.1.1.15). Catalysed by prolyl-tRNA synthetase: EN72_10040.
- L-Serine => L-Seryl-tRNA(Ser). ATP + L-Serine + tRNA(Ser) <=> AMP + Diphosphate + L-Seryl-tRNA(Ser) (R03662, EC 6.1.1.11). Catalysed by seryl-tRNA synthetase: EN72_02140.
- L-Threonine => L-Threonyl-tRNA(Thr). ATP + L-Threonine + tRNA(Thr) <=> AMP + Diphosphate + L-Threonyl-tRNA(Thr) (R03663, EC 6.1.1.3). Catalysed by threonyl-tRNA synthetase: EN72_04300.
- L-Tryptophan => L-Tryptophanyl-tRNA(Trp). ATP + L-Tryptophan + tRNA(Trp) <=> AMP + Diphosphate + L-Tryptophanyl-tRNA(Trp) (R03664, EC 6.1.1.2). Catalysed by tryptophanyl-tRNA synthetase: EN72_11440.
- L-Valine => L-Valyl-tRNA(Val). ATP + L-Valine + tRNA(Val) <=> AMP + Diphosphate + L-Valyl-tRNA(Val) (R03665, EC 6.1.1.9). Catalysed by valyl-tRNA synthetase: valS (EN72_02615).
- L-Aspartate => L-Aspartyl-tRNA(Asp). tRNA(Asp) + L-Aspartate + ATP <=> L-Aspartyl-tRNA(Asp) + Diphosphate + AMP (R05577, EC 6.1.1.12). Catalysed by aspartyl-tRNA synthetase: aspS (EN72_11010).
- L-Glutamate => L-Glutamyl-tRNA(Glu). tRNA(Glu) + L-Glutamate + ATP <=> L-Glutamyl-tRNA(Glu) + Diphosphate + AMP (R05578, EC 6.1.1.24). Catalysed by nondiscriminating glutamyl-tRNA synthetase: EN72_00840.
- L-Serine => L-Seryl-tRNA(Sec). ATP + L-Serine + tRNA(Sec) <=> AMP + Diphosphate + L-Seryl-tRNA(Sec) (R08218, EC 6.1.1.11). Catalysed by seryl-tRNA synthetase: EN72_02140.

## Other genes on the map
- EN72_00090: tRNA-Ala [K14218]
- EN72_00155: tRNA-Ala [K14218]
- EN72_00610: tRNA-Ala [K14218]
- EN72_01040: tRNA-Ala [K14218]
- EN72_01515: tRNA-Ala [K14218]
- EN72_02040: tRNA-Ala [K14218]
- EN72_02425: tRNA-Ala [K14218]
- EN72_00140: tRNA-Arg [K14219]
- EN72_00205: tRNA-Arg [K14219]
- EN72_03095: tRNA-Arg [K14219]
- EN72_06385: tRNA-Arg [K14219]
- EN72_11475: tRNA-Arg [K14219]
- EN72_01055: tRNA-Asn [K14220]
- EN72_02055: tRNA-Asn [K14220]
- EN72_11465: tRNA-Asn [K14220]
- EN72_00110: tRNA-Asp [K14221]
- EN72_00175: tRNA-Asp [K14221]
- EN72_00630: tRNA-Asp [K14221]
- EN72_09920: tRNA-Cys [K14222]
- EN72_00695: tRNA-Gln [K14223]
- EN72_01580: tRNA-Gln [K14223]
- EN72_06395: tRNA-Gln [K14223]
- EN72_07545: tRNA-Gln [K14223]
- EN72_00655: tRNA-Glu [K14224]
- EN72_01545: tRNA-Glu [K14224]
- EN72_02455: tRNA-Glu [K14224]
- EN72_07540: tRNA-Glu [K14224]
- EN72_11470: tRNA-Glu [K14224]
- EN72_00130: tRNA-Gly [K14225]
- EN72_00195: tRNA-Gly [K14225]
- EN72_00240: tRNA-Gly [K14225]
- EN72_01535: tRNA-Gly [K14225]
- EN72_02445: tRNA-Gly [K14225]
- EN72_00685: tRNA-His [K14226]
- EN72_00690: tRNA-His [K14226]
- EN72_01575: tRNA-His [K14226]
- EN72_00245: tRNA-Ile [K14227]
- EN72_00650: tRNA-Ile [K14227]
- EN72_01540: tRNA-Ile [K14227]
- EN72_02450: tRNA-Ile [K14227]
- EN72_00120: tRNA-Leu [K14228]
- EN72_00135: tRNA-Leu [K14228]
- EN72_00185: tRNA-Leu [K14228]
- EN72_00200: tRNA-Leu [K14228]
- EN72_00640: tRNA-Leu [K14228]
- EN72_00700: tRNA-Leu [K14228]
- EN72_00815: tRNA-Leu [K14228]
- EN72_01585: tRNA-Leu [K14228]
- EN72_00115: tRNA-Lys [K14229]
- EN72_00180: tRNA-Lys [K14229]
- EN72_00635: tRNA-Lys [K14229]
- EN72_10380: tRNA-Lys [K14229]
- EN72_00215: tRNA-Met [K14230]
- EN72_00220: tRNA-Met [K14230]
- EN72_00230: tRNA-Met [K14230]
- EN72_00665: tRNA-Met [K14230]
- EN72_01555: tRNA-Met [K14230]
- EN72_00235: tRNA-Phe [K14231]
- EN72_00670: tRNA-Phe [K14231]
- EN72_01560: tRNA-Phe [K14231]
- EN72_00145: tRNA-Pro [K14232]
- EN72_00210: tRNA-Pro [K14232]
- EN72_00225: tRNA-Ser [K14233]
- EN72_00250: tRNA-Ser [K14233]
- EN72_00660: tRNA-Ser [K14233]
- EN72_01550: tRNA-Ser [K14233]
- EN72_02245: tRNA-Ser [K14233]
- EN72_03310: tRNA-Ser [K14233]
- EN72_00125: tRNA-Thr [K14234]
- EN72_00190: tRNA-Thr [K14234]
- EN72_00645: tRNA-Thr [K14234]
- EN72_02580: tRNA-Thr [K14234]
- EN72_00680: tRNA-Trp [K14235]
- EN72_01570: tRNA-Trp [K14235]
- EN72_00675: tRNA-Tyr [K14236]
- EN72_01565: tRNA-Tyr [K14236]
- EN72_06400: tRNA-Tyr [K14236]
- EN72_00105: tRNA-Val [K14237]
- EN72_00170: tRNA-Val [K14237]
- EN72_00625: tRNA-Val [K14237]
- EN72_01530: tRNA-Val [K14237]
- EN72_02440: tRNA-Val [K14237]
